Tyrosine, Tryptophan, and Phenylalanine Metabolism in Leptotrichia wadei DSM 19758
Subsystem of EMBL GEMs Leptotrichia wadei DSM 19758, a genome-scale metabolic model of Leptotrichia wadei DSM 19758. It holds 19 reactions and 16 genes.
The model file names no subsystems; reactions are grouped by the subsystem or pathway that their identifiers have in BiGG, VMH, KEGG or MetaCyc, so a group may be only a fragment of its pathway.

1. 3-deoxy-D-arabino-heptulosonate 7-phosphate synthetase, EC 2.5.1.54
   D-Erythrose 4-phosphate + H2O + Phosphoenolpyruvate → 2-Dehydro-3-deoxy-D-arabino-heptonate 7-phosphate + Phosphate  (cytosol)
   Genes: aroF

2. 3-dehydroquinate synthase, EC 4.2.3.4
   2-Dehydro-3-deoxy-D-arabino-heptonate 7-phosphate → 3-Dehydroquinate + Phosphate  (cytosol)
   Genes: aroB

3. 3-dehydroquinate dehydratase, irreversible, EC 4.2.1.10
   3-Dehydroquinate → 3-Dehydroshikimate + H2O  (cytosol)
   Genes: aroQ

4. Shikimate dehydrogenase, EC 1.1.1.282
   3-Dehydroshikimate + H+ + Nicotinamide adenine dinucleotide phosphate - reduced ⇌ Nicotinamide adenine dinucleotide phosphate + Shikimate  (cytosol)
   Genes: aroE

5. Shikimate kinase, EC 2.7.1.71
   ATP + Shikimate → ADP + H+ + Shikimate 5-phosphate  (cytosol)
   Genes: FVE73_RS07235

6. 3-phosphoshikimate 1-carboxyvinyltransferase, EC 2.5.1.19
   Phosphoenolpyruvate + Shikimate 5-phosphate ⇌ 5-O-(1-Carboxyvinyl)-3-phosphoshikimate + Phosphate  (cytosol)
   Genes: aroA

7. Chorismate synthase, EC 4.2.3.5
   5-O-(1-Carboxyvinyl)-3-phosphoshikimate → Chorismate + Phosphate  (cytosol)
   Genes: aroC

8. Anthranilate synthase, EC 4.1.3.27
   Chorismate + L-Glutamine → Anthranilate + L-Glutamate + H+ + Pyruvate  (cytosol)
   Genes: FVE73_RS04280 or trpD or FVE73_RS03155 or trpC

9. Anthranilate phosphoribosyltransferase, EC 2.4.2.18
   Anthranilate + 5-Phospho-alpha-D-ribose 1-diphosphate → Diphosphate + N-(5-Phospho-D-ribosyl)anthranilate  (cytosol)
   Genes: FVE73_RS04280 or trpD

10. Phosphoribosylanthranilate isomerase (irreversible), EC 5.3.1.24
   N-(5-Phospho-D-ribosyl)anthranilate → 1-(2-Carboxyphenylamino)-1-deoxy-D-ribulose 5-phosphate  (cytosol)
   Genes: WP_018498190.1

11. Indole-3-glycerol-phosphate synthase, EC 4.1.1.48
   1-(2-Carboxyphenylamino)-1-deoxy-D-ribulose 5-phosphate + H+ → C'-(3-Indolyl)-glycerol 3-phosphate + CO2 + H2O  (cytosol)
   Genes: WP_018498190.1 or trpC

12. Tryptophan synthase (indoleglycerol phosphate), EC 4.2.1.20
   C'-(3-Indolyl)-glycerol 3-phosphate + L-Serine → Glyceraldehyde 3-phosphate + H2O + L-Tryptophan  (cytosol)
   Genes: trpB and trpA

13. Tryptophan synthase (indoleglycerol phosphate), EC 4.2.1.20
   C'-(3-Indolyl)-glycerol 3-phosphate → Glyceraldehyde 3-phosphate + Indole  (cytosol)
   Genes: trpA

14. Tryptophan synthase (indole), EC 4.2.1.20
   Indole + L-Serine → H2O + L-Tryptophan  (cytosol)
   Genes: trpB

15. Phenylalanine transaminase, EC 2.6.1.9
   2-Oxoglutarate + L-Phenylalanine ⇌ L-Glutamate + Phenylpyruvate  (cytosol)

16. Tyrosine transaminase, EC 2.6.1.1, 2.6.1.5, 2.6.1.57
   2-Oxoglutarate + L-Tyrosine ⇌ 3-(4-Hydroxyphenyl)pyruvate + L-Glutamate  (cytosol)

17. Chorismate mutase, EC 5.4.99.5
   Chorismate → Prephenate  (cytosol)
   Genes: FVE73_RS07265 or aroF

18. Prephenate dehydrogenase, EC 1.3.1.12
   Nicotinamide adenine dinucleotide + Prephenate → 3-(4-Hydroxyphenyl)pyruvate + CO2 + Nicotinamide adenine dinucleotide - reduced  (cytosol)
   Genes: WP_081617803.1

19. Prephenate dehydratase, EC 4.2.1.91
   H+ + Prephenate → CO2 + H2O + Phenylpyruvate  (cytosol)
   Genes: FVE73_RS07265